Purine metabolism - Streptomyces sp. VN1
KEGG pathway strv00230
Organism: Streptomyces sp. VN1 (Prokaryotes > Bacteria > Actinomycetota > Streptomyces)
The steps and any description are KEGG's general ones. This genome's genes are matched to them by orthology.
Only part of this genome's gene assignments is listed here.
Class: Metabolism > Nucleotide metabolism

[Purine degradation, xanthine => urea (module M00546, complete in this genome)]
Step 1: Xanthine => Urate. Reaction R02103 or R02107.
Step 2: Urate => 5-Hydroxyisourate. Urate + Oxygen + H2O <=> 5-Hydroxyisourate + Hydrogen peroxide (R02106, EC 1.7.3.3). Catalysed by urate oxidase: pucL (EZV63_29425).
Step 3: 5-Hydroxyisourate => 5-Hydroxy-2-oxo-4-ureido-2,5-dihydro-1H-imidazole-5-carboxylate. 5-Hydroxyisourate + H2O <=> 5-Hydroxy-2-oxo-4-ureido-2,5-dihydro-1H-imidazole-5-carboxylate (R06601, EC 3.5.2.17). Catalysed by 5-hydroxyisourate hydrolase: uraH (EZV63_29420).
Step 4: 5-Hydroxy-2-oxo-4-ureido-2,5-dihydro-1H-imidazole-5-carboxylate => (S)-Allantoin. Reaction R06604.
Step 5: (S)-Allantoin <=> Allantoate. (S)-Allantoin + H2O <=> Allantoate (R02425, EC 3.5.2.5). Catalysed by allantoinase: allB (EZV63_29535).
Step 6: Allantoate <=> Urea. Allantoate + H2O <=> (S)-Ureidoglycolate + Urea (R02422, EC 3.5.3.4). Catalysed by allantoicase: alc (EZV63_29540).

[Further reactions]
- 5-Phosphoribosylamine => 5'-Phosphoribosylglycinamide. ATP + 5-Phosphoribosylamine + Glycine <=> ADP + Orthophosphate + 5'-Phosphoribosylglycinamide (R04144, EC 6.3.4.13). Catalysed by phosphoribosylamine---glycine ligase: purD (EZV63_16805).
- 5'-Phosphoribosyl-N-formylglycinamide => 2-(Formamido)-N1-(5'-phosphoribosyl)acetamidine. ATP + 5'-Phosphoribosyl-N-formylglycinamide + L-Glutamine + H2O <=> ADP + Orthophosphate + 2-(Formamido)-N1-(5'-phosphoribosyl)acetamidine + L-Glutamate (R04463, EC 6.3.5.3). Catalysed by phosphoribosylformylglycinamidine synthase subunit PurS: purS (EZV63_16745); phosphoribosylformylglycinamidine synthase subunit PurQ / glutaminase: purQ (EZV63_16740); phosphoribosylformylglycinamidine synthase subunit PurL: purL (EZV63_16735).
- 5-Carboxyamino-1-(5-phospho-D-ribosyl)imidazole <=> 1-(5-Phospho-D-ribosyl)-5-amino-4-imidazolecarboxylate (R07405, EC 5.4.99.18). Catalysed by 5-(carboxyamino)imidazole ribonucleotide mutase: purE (EZV63_13680).
- 1-(5'-Phosphoribosyl)-5-amino-4-imidazolecarboxamide => 1-(5'-Phosphoribosyl)-5-formamido-4-imidazolecarboxamide. 10-Formyltetrahydrofolate + 1-(5'-Phosphoribosyl)-5-amino-4-imidazolecarboxamide <=> Tetrahydrofolate + 1-(5'-Phosphoribosyl)-5-formamido-4-imidazolecarboxamide (R04560, EC 2.1.2.3). Catalysed by phosphoribosylaminoimidazolecarboxamide formyltransferase / IMP cyclohydrolase: purH (EZV63_22415).
- 1-(5'-Phosphoribosyl)-5-formamido-4-imidazolecarboxamide <=> IMP. IMP + H2O <=> 1-(5'-Phosphoribosyl)-5-formamido-4-imidazolecarboxamide (R01127, EC 3.5.4.10). Catalysed by phosphoribosylaminoimidazolecarboxamide formyltransferase / IMP cyclohydrolase: purH.
- Adenosine => Inosine. Adenosine + H2O <=> Inosine + Ammonia (R01560, EC 3.5.4.4). Catalysed by adenosine deaminase: EZV63_02855; purine-nucleoside/S-methyl-5'-thioadenosine phosphorylase / adenosine deaminase: pgeF (EZV63_08560).
- Inosine <=> Hypoxanthine. Inosine + Orthophosphate <=> Hypoxanthine + alpha-D-Ribose 1-phosphate (R01863, EC 2.4.2.1). Catalysed by purine-nucleoside/S-methyl-5'-thioadenosine phosphorylase / adenosine deaminase: pgeF.
- Xanthosine 5'-phosphate => GMP. ATP + Xanthosine 5'-phosphate + Ammonia <=> AMP + Diphosphate + GMP (R01230, EC 6.3.5.2). Catalysed by GMP synthase (glutamine-hydrolysing): guaA (EZV63_22260).
- Xanthosine 5'-phosphate => GMP. ATP + Xanthosine 5'-phosphate + L-Glutamine + H2O <=> AMP + Diphosphate + GMP + L-Glutamate (R01231, EC 6.3.5.2). Catalysed by GMP synthase (glutamine-hydrolysing): guaA.
- Guanosine <=> Guanine. Guanosine + Orthophosphate <=> Guanine + alpha-D-Ribose 1-phosphate (R02147, EC 2.4.2.1). Catalysed by purine-nucleoside/S-methyl-5'-thioadenosine phosphorylase / adenosine deaminase: pgeF.
- Hypoxanthine => IMP. IMP + Diphosphate <=> Hypoxanthine + 5-Phospho-alpha-D-ribose 1-diphosphate (R01132, EC 2.4.2.8). Catalysed by hypoxanthine phosphoribosyltransferase: hpt (EZV63_19870).
- Deoxyadenosine => Deoxyinosine. Deoxyadenosine + H2O <=> Deoxyinosine + Ammonia (R02556, EC 3.5.4.4). Catalysed by adenosine deaminase: EZV63_02855.
- Adenosine <=> Adenine. Adenosine + Orthophosphate <=> Adenine + alpha-D-Ribose 1-phosphate (R01561, EC 2.4.2.1). Catalysed by purine-nucleoside/S-methyl-5'-thioadenosine phosphorylase / adenosine deaminase: pgeF.
- Xanthine => Xanthosine 5'-phosphate. Xanthosine 5'-phosphate + Diphosphate <=> Xanthine + 5-Phospho-alpha-D-ribose 1-diphosphate (R02142, EC 2.4.2.8). Catalysed by hypoxanthine phosphoribosyltransferase: hpt.
- ATP => 3',5'-Cyclic AMP. ATP <=> 3',5'-Cyclic AMP + Diphosphate (R00089, EC 4.6.1.1). Catalysed by adenylate cyclase: EZV63_22960.
- Guanine => GMP. GMP + Diphosphate <=> Guanine + 5-Phospho-alpha-D-ribose 1-diphosphate (R01229, EC 2.4.2.8). Catalysed by hypoxanthine phosphoribosyltransferase: hpt.
- dGTP => dGMP. dGTP + H2O <=> dGMP + Diphosphate (R01855, EC 3.6.1.-). Catalysed by XTP/dITP diphosphohydrolase: rdgB (EZV63_12880).
- GTP => 3',5'-Cyclic GMP. GTP <=> 3',5'-Cyclic GMP + Diphosphate (R00434, EC 4.6.1.1). Catalysed by adenylate cyclase: EZV63_22960.
- ITP => IMP. ITP + H2O <=> IMP + Diphosphate (R00720, EC 3.6.1.66). Catalysed by XTP/dITP diphosphohydrolase: rdgB.
- XTP => Xanthosine 5'-phosphate. XTP + H2O <=> Xanthosine 5'-phosphate + Diphosphate (R02720, EC 3.6.1.66). Catalysed by XTP/dITP diphosphohydrolase: rdgB.
- dITP => 2'-Deoxyinosine 5'-phosphate. dITP + H2O <=> 2'-Deoxyinosine 5'-phosphate + Diphosphate (R03531, EC 3.6.1.66). Catalysed by XTP/dITP diphosphohydrolase: rdgB.
- Sulfate => Adenylyl sulfate. ATP + Sulfate <=> Diphosphate + Adenylyl sulfate (R00529, EC 2.7.7.4). Catalysed by sulfate adenylyltransferase subunit 2: cysD (EZV63_28855).
- Adenylyl sulfate => 3'-Phosphoadenylyl sulfate. ATP + Adenylyl sulfate <=> ADP + 3'-Phosphoadenylyl sulfate (R00509, EC 2.7.1.25). Catalysed by adenylylsulfate kinase: cysC (EZV63_28860).

[Modules complete in this genome]
- De novo purine biosynthesis, PRPP + glutamine => IMP (M00048)
- Purine degradation, xanthine => urea (M00546)
